Organism: Saccharomyces cerevisiae
Category: Metabolite Pathway / Metabolic

## Summary
The biosynthesis of cardiolipin (CL) begins in the endoplasmic reticulum. Glycerone phosphate interacts with an NADPH resulting in the release of NADP and glycerol 3-phosphate. Glycerol 3-phosphate reacts with glycerol-3-phosphate O-acyltransferase resulting in the release of 1-acyl-sn-glycerol 3-phosphate (lysophosphatidic acid or LysoPA). The resulting compound reacts with an acyl-CoA via lysophosphatidate acyltransferase, resulting in the release of a phosphatidic acid (PA or 1,2-diacyl-sn-glycerol 3-phosphate). Phosphatidic acid is transported to the mitochondrial outer membrane. Once in, it gets transported into the mitochondrial inner membrane. The phosphatidic acid reacts with cytidine triphosphate through a phosphatidate cytidyltransferase resulting in the release of a CDP-diacylglycerol (CDP-DG). The resulting compound reacts with a glycerol 3-phosphate through a CDP-diacylglycerol-glycerol-3-phosphate 3-phosphatidyltransferase resulting in the release of cytidine monophosphate and phosphatidylglycerophosphate (PGP). PGP reacts with phosphatidylglycerophosphatase GEP4 resulting in the release of phosphatidylglycerol (PG). PG reacts with a CDP-DG through a cardiolipin synthase resulting in the release of CL and cytidine monophosphate. Cardiolipin remodelling begins with the removal of an acyl chain to form 1-monolysocardiolipin (1-MLCL) via the lipase Cld1p. This is followed by the enzyme Taz1p transferring an acyl chain from a phospholipid (e.g. phosphatidylcholine) to reform cardiolipin.

## Proteins
Glycerol-3-phosphate O-acyltransferase 2 (GPT2, P36148); Glycerol-3-phosphate O-acyltransferase 1 (SCT1, P32784); acyl-CoA:lyso-phospholipid acyltransferase (ALE1, Q08548); Probable 1-acyl-sn-glycerol-3-phosphate acyltransferase (SLC1, P33333); Lipase 4 (TGL4, P36165); Lysophosphatidic acid:oleoyl-CoA acyltransferase 1 (LOA1, Q06508); Lipase 5 (TGL5, Q12043); CDP-diacylglycerol--glycerol-3-phosphate 3-phosphatidyltransferase (PGS1, P25578); Phosphatidate cytidylyltransferase, mitochondrial (TAM41, P53230); Phosphatidylglycerophosphatase GEP4, mitochondrial (GEP4, P38812); Protein UPS1, mitochondrial (UPS1, Q05776); Mitochondrial distribution and morphology protein 34 (MDM34, P53083); Phosphatidate cytidylyltransferase (CDS1, P38221); Mitochondrial distribution and morphology protein 35 (MDM35, O60200); Maintenance of mitochondrial morphology protein 1 (MMM1, P41800); Mitochondrial distribution and morphology protein 10 (MDM10, P18409); Mitochondrial distribution and morphology protein 12 (MDM12, Q92328); Cardiolipin synthase (CMP-forming) (CRD1, Q07560); lipase Cldp1 (CENPK1137D_3078, N1P9W4); transacylase Taz1p (CENPK1137D_1833, N1NWI7)

## Metabolites
(2E)-Hexadecenoyl-CoA; 1-MLCL(0:0/16:0/16:0/16:0); 1-palmitoylglycerol 3-phosphate; 2-MLCL(16:0/16:0/16:0/0:0); CDP-DG(15:0/15:0); CDP-DG(15:1(11Z)/23:1(9Z)); CL(15:0/15:0/15:1(11Z)/23:1(9Z)); Coenzyme A; Cytidine monophosphate; Cytidine triphosphate; Glycerol 3-phosphate; Glycerone phosphate; Hydrogen Ion; NADP; NADPH; PA(15:0/15:0); PG(15:0/15:0); PGP(15:0/15:0); Palmityl-CoA; Phosphate; Pyrophosphate; Water

## Reactions
1. Hydrogen Ion + Glycerone phosphate + NADPH => NADP + Glycerol 3-phosphate
2. (2E)-Hexadecenoyl-CoA + Glycerol 3-phosphate => Coenzyme A + 1-palmitoylglycerol 3-phosphate; catalyst: Glycerol-3-phosphate O-acyltransferase (GPT2, SCT1)
3. Palmityl-CoA + 1-palmitoylglycerol 3-phosphate => Coenzyme A + PA(15:0/15:0); catalyst: oleoyl-CoA: lysophosphatidate acyltransferase (LOA1, ALE1, TGL4, SLC1, TGL5)
4. Transport: PA(15:0/15:0) [Mitochondrial Outer Membrane] => PA(15:0/15:0) [Inner Membrane]; transporter: Ups1/Mdm35p heterodimer (UPS1, MDM35)
5. Transport: PA(15:0/15:0) [Endoplasmic Reticulum] => PA(15:0/15:0) [Mitochondrial Outer Membrane]; transporter: ERMES COMPLEX (MMM1, MDM12, MDM10, MDM34)
6. Cytidine triphosphate + Hydrogen Ion + PA(15:0/15:0) => CDP-DG(15:0/15:0) + Pyrophosphate; catalyst: Phosphatidate cytidylyltransferase (CDS1, TAM41); EC 2.7.7.41
7. CDP-DG(15:0/15:0) + Glycerol 3-phosphate => Cytidine monophosphate + PGP(15:0/15:0) + Hydrogen Ion; catalyst: CDP-diacylglycerol--glycerol-3-phosphate 3-phosphatidyltransferase (PGS1); EC 2.7.8.5
8. Water + PGP(15:0/15:0) => PG(15:0/15:0) + Phosphate; catalyst: Phosphatidylglycerophosphatase GEP4, mitochondrial (GEP4); EC 3.1.3.27
9. CDP-DG(15:1(11Z)/23:1(9Z)) + PG(15:0/15:0) => Cytidine monophosphate + CL(15:0/15:0/15:1(11Z)/23:1(9Z)) + Hydrogen Ion; catalyst: Cardiolipin synthase (CMP-forming) (CRD1); EC 2.7.8.41
10. CL(15:0/15:0/15:1(11Z)/23:1(9Z)) => CL(15:0/15:0/15:1(11Z)/23:1(9Z)) (the change is not specified)
11. CL(15:0/15:0/15:1(11Z)/23:1(9Z)) => 1-MLCL(0:0/16:0/16:0/16:0); catalyst: lipase Cldp1 (CENPK1137D_3078)
12. 1-MLCL(0:0/16:0/16:0/16:0) => 2-MLCL(16:0/16:0/16:0/0:0)
13. 2-MLCL(16:0/16:0/16:0/0:0) => 2-MLCL(16:0/16:0/16:0/0:0) (the change is not specified)
14. 2-MLCL(16:0/16:0/16:0/0:0) => CL(15:0/15:0/15:1(11Z)/23:1(9Z)); catalyst: transacylase Taz1p (CENPK1137D_1833)

## References
PMID 8196651, PMID 7961476, PMID 15210723, PMID 7476212, PMID 8789261, PMID 9169874, PMID 11544256, PMID 8196765, PMID 24374639, PMID 7608137, PMID 1332308, PMID 8972579, PMID 8203164

Pathway: Cardiolipin Biosynthesis CL(15:0/15:0/15:1(11Z)/23:1(9Z)) (SMP0010529, PW011387)